One subsystem of Mergem of new_model translated to metanetx (mergem v1.1.0) (natJimenez/eukaryo_methods), a genome-scale metabolic model of an organism or community that the file does not name: 12 reactions and 16 genes.
The model file names no subsystems; reactions are grouped by the subsystem or pathway that their identifiers have in BiGG, VMH, KEGG or MetaCyc, so a group may be only a fragment of its pathway.

- 6-Lactoyl-5,6,7,8-Tetrahydropterin + Nadp <-> Nadph + H+ + 6-Pyruvoyltetrahydropterin in the cytosol. 6-Lactoyl-5,6,7,8-Tetrahydropterin:Nadp+ 2'-Oxidoreductase, encoded by scu:SCE1572_17400 or kbs:EPA93_36485 or hoh:Hoch_6753.
- 7,8-Dihydroneopterin 3'-Triphosphate <-> Triphosphate + 6-Pyruvoyltetrahydropterin in the cytosol. 2-Amino-4-Hydroxy-6-(Erythro-1,2,3-Trihydroxypropyl) Dihydropteridine Triphosphate Lyase, encoded by oac:Oscil6304_5960.
- H2O + 7,8-Dihydroneopterin 3'-Triphosphate <-> 6-Carboxy-5,6,7,8-Tetrahydropterin + H+ + Acetaldehyde + Triphosphate in the cytosol. 7,8-Dihydroneopterin 3'-Triphosphate Acetaldehyde-Lyase (6-Carboxy-5,6,7,8-Tetrahydropterin And Triphosphate-Forming), encoded by oac:Oscil6304_5960.
- H2O + Gtp -> Precursor Z + Ppi + H+ in the cytosol. Molybdenum Cofactor Biosynthesis Protein 1, encoded by rmr:Rmar_2214 or mpz:Marpi_1498.
- H2O + Gtp -> Formamidopyrimidine Nucleoside Triphosphate + H+ in the cytosol. Gtp 8,9-Hydrolase, encoded by lte:JMUB4039_1986 or cyb:CYB_0188.
- H2O + Formamidopyrimidine Nucleoside Triphosphate <-> 2,5-Diaminopyrimidine Nucleoside Triphosphate + Formate + H+ in the cytosol. Formamidopyrimidine Nucleoside Triphosphate Amidohydrolase, encoded by lte:JMUB4039_1986 or cyb:CYB_0188.
- 2,5-Diaminopyrimidine Nucleoside Triphosphate <-> 2,5-Diamino-6-(5'-Triphosphoryl-3',4'-Trihydroxy-2'-Oxopentyl)- Amino-4-Oxopyrimidine in the cytosol. 2,5-Diaminopyrimidine Nucleoside Triphosphate Mutase, encoded by lte:JMUB4039_1986 or cyb:CYB_0188.
- 2,5-Diamino-6-(5'-Triphosphoryl-3',4'-Trihydroxy-2'-Oxopentyl)- Amino-4-Oxopyrimidine -> H2O + 7,8-Dihydroneopterin 3'-Triphosphate in the cytosol. 2-Amino-4-Hydroxy-6-(Erythro-1,2,3-Trihydroxypropyl) Dihydropteridine Triphosphate Hydrolase, encoded by lte:JMUB4039_1986 or cyb:CYB_0188.
- 3 H2O + 7,8-Dihydroneopterin 3'-Triphosphate -> Dihydroneopterin + 3 Phosphate + 2 H+ in the cytosol. 2-Amino-4-Hydroxy-6-(Erythro-1,2,3-Trihydroxypropyl) Dihydropteridine Triphosphate Phosphohydrolase (Alkaline Optimum), encoded by pspi:PS2015_2589 or npl:FGF80_12430 or lcp:LC55x_4547 or tol:TOL_0628 or bfw:B5J99_18605 or luo:HHL09_05520 or saga:M5M_18020.
- Atp + L-Glutamate + Tetrahydrofolate <-> Thf-L-Glutamate + Adp + Phosphate + H+ in the cytosol. Folylpolyglutamate Synthase, encoded by gms:SOIL9_61920.
- Atp + L-Glutamate <-> Adp + Phosphate + Thf-L-Glutamate in the cytosol. Tetrahydrofolyl-[Glu](N):L-Glutamate Gamma-Ligase (Adp-Forming), encoded by gms:SOIL9_61920.
- Dihydropteroate + Atp + L-Glutamate -> Adp + Phosphate + H+ + Dihydrofolate in the cytosol. 7,8-Dihydrofolate Synthetase, encoded by gms:SOIL9_61920.

Subsystem: Folate biosynthesis